Phenylalanine metabolism in Leptotrichia wadei DSM 19758
Subsystem of AGORA2 Leptotrichia wadei DSM 19758, a genome-scale metabolic model of Leptotrichia wadei DSM 19758, version 2.01. It holds 9 reactions and 9 genes.
Reactions are grouped by the subsystem they have in other AGORA2 strains.

1. 3-deoxy-D-arabino-heptulosonate 7-phosphate synthetase (DDPA), EC 4.1.2.15
   D-Erythrose 4-phosphate + H2O + Phosphoenolpyruvate → 2-Dehydro-3-deoxy-D-arabino-heptonate 7-phosphate + phosphate  (cytoplasm)
   Genes: B055_RS0110655 and unknown genes

2. 3-dehydroquinate synthase (DHQS), EC 4.2.3.4
   2-Dehydro-3-deoxy-D-arabino-heptonate 7-phosphate → 3-Dehydroquinate + phosphate  (cytoplasm)
   Genes: B055_RS0110635

3. 3-dehydroquinate dehydratase, irreversible (DHQTi), EC 4.2.1.10
   3-Dehydroquinate → 3-Dehydroshikimate + H2O  (cytoplasm)
   Genes: B055_RS0107275

4. shikimate dehydrogenase (SHK3Dr), EC 1.1.1.25
   3-Dehydroshikimate + H+ + NADPH ⇌ NADP+ + Shikimate  (cytoplasm)
   Genes: B055_RS0107250

5. shikimate kinase (SHKK), EC 2.7.1.71
   ATP + Shikimate → ADP + H+ + Shikimate 5-phosphate  (cytoplasm)
   Genes: B055_RS0107270

6. 3-phosphoshikimate 1-carboxyvinyltransferase (PSCVT), EC 2.5.1.19
   Phosphoenolpyruvate + Shikimate 5-phosphate ⇌ 5-O-(1-Carboxyvinyl)-3-phosphoshikimate + phosphate  (cytoplasm)
   Genes: B055_RS0110620

7. chorismate synthase (CHORS), EC 4.2.3.5
   5-O-(1-Carboxyvinyl)-3-phosphoshikimate → chorismate + phosphate  (cytoplasm)
   Genes: B055_RS0110610

8. Phenylalanine Transaminase (PHETA1), EC 2.6.1.1, 2.6.1.42, 2.6.1.5, 2.6.1.57, 2.6.1.58, 2.6.1.9
   2-Oxoglutarate + L-phenylalanine ⇌ L-glutamate + keto-phenylpyruvate  (cytoplasm)
   Genes: unknown gene and B055_RS0101570

9. prephenate dehydratase (PPNDH), EC 4.2.1.51
   H+ + Prephenate → CO2 + H2O + keto-phenylpyruvate  (cytoplasm)
   Genes: B055_RS0107240